Heavy Metal Tolerance in an organism or community that the file does not name
Subsystem of BIGb0393 (Mvgnu/glyclact), a genome-scale metabolic model of an organism or community that the file does not name. It holds 4 reactions and 1 gene.
The model file names no subsystems; reactions are grouped by the subsystem or pathway that their identifiers have in BiGG, VMH, KEGG or MetaCyc, so a group may be only a fragment of its pathway.

- Cadmium [cytosol] + H+ [periplasm] -> Cadmium [extracellular space] + H+ [cytosol]. Cadmium  Cd2  transport out via proton antiport  cytosolexternal, encoded by MLEJPJDI_04502.
- Cadmium [periplasm] + H+ [periplasm] -> Cadmium [extracellular space] + H+ [cytosol]. Cadmium  Cd2  transport out via proton antiport  periplasmexternal, encoded by MLEJPJDI_04502.
- H+ [periplasm] + Zinc [cytosol] -> H+ [cytosol] + Zinc [extracellular space]. Zinc  Zn2  transport out via proton antiport  cytosolexternal, encoded by MLEJPJDI_04502.
- H+ [periplasm] + Zinc [periplasm] -> H+ [cytosol] + Zinc [extracellular space]. Zinc  Zn2  transport out via proton antiport  periplasmexternal, encoded by MLEJPJDI_04502.